Organism: Bacteroides cellulosilyticus DSM 14838
Category: Metabolite Pathway / Metabolic
Propagated by homology from SMP0000841

Summary
Galactose can be synthesized through two pathways: melibiose degradation involving an alpha galactosidase and lactose degradation involving a beta galactosidase. Melibiose is first transported inside the cell through the melibiose:Li+/Na+/H+ symporter. Once inside the cell, melibiose is degraded through alpha galactosidase into an alpha-D-galactose and a beta-D-glucose. The beta-D-glucose is phosphorylated by a glucokinase to produce a beta-D-glucose-6-phosphate which can spontaneously be turned into a alpha D glucose 6 phosphate. This alpha D-glucose-6-phosphate is metabolized into a glucose -1-phosphate through a phosphoglucomutase-1. The glucose -1-phosphate is transformed into a uridine diphosphate glucose through UTP--glucose-1-phosphate uridylyltransferase. The product, uridine diphosphate glucose, can undergo a reversible reaction in which it can be turned into uridine diphosphategalactose through an UDP-glucose 4-epimerase. Galactose can also be produced by lactose degradation involving a lactose permease to uptake lactose from the environment and a beta-galactosidase to turn lactose into Beta-D-galactose. Beta-D-galactose can also be uptaken from the environment through a galactose proton symporter. Galactose is degraded through the following process: Beta-D-galactose is introduced into the cytoplasm through a galactose proton symporter, or it can be synthesized from an alpha lactose that is introduced into the cytoplasm through a lactose permease. Alpha lactose interacts with water through a beta-galactosidase resulting in a beta-D-glucose and beta-D-galactose. Beta-D-galactose is isomerized into D-galactose. D-Galactose undergoes phosphorylation through a galactokinase, hence producing galactose 1 phosphate. On the other side of the pathway, a gluose-1-phosphate (product of the interaction of alpha-D-glucose 6-phosphate with a phosphoglucomutase resulting in a alpha-D-glucose-1-phosphate, an isomer of Glucose 1-phosphate, or an isomer of Beta-D-glucose 1-phosphate) interacts with UTP and a hydrogen ion in order to produce a uridine diphosphate glucose. This is followed by the interaction of galactose-1-phosphate with an established amount of uridine diphosphate glucose through a galactose-1-phosphate uridylyltransferase, which in turn output a glucose-1-phosphate and a uridine diphosphate galactose. The glucose -1-phosphate is transformed into a uridine diphosphate glucose through UTP--glucose-1-phosphate uridylyltransferase. The product, uridine diphosphate glucose, can undergo a reversible reaction in which it can be turned into uridine diphosphategalactose through an UDP-glucose 4-epimerase, and so the cycle can keep going as long as more lactose or galactose is imported into the cell

Pathway: Galactose Metabolism (SMP0404483)